GCA_002925905.1 (dienerlab/2026_strain_course): cinnamate and 3-hydroxycinnamate degradation to 2-hydroxypentadienoate
Organism: an organism or community that the file does not name
6 reactions and 3 genes.

reaction | equation | compartment | EC | gene rule | PMID
3-(3-hydroxyphenyl)propanoate,NADH:oxygen oxidoreductase (2-hydroxylating) | H+ + O2 + NADH + Dihydro-3-coumaric acid => H2O + NAD + 2,3-Dihydroxyphenylpropanoate | cytosol | 1.14.13.127 | PRDB01000002_1_156 | -
2,3-dihydroxypheylpropionate 1,2-dioxygenase | O2 + 2,3-Dihydroxyphenylpropanoate => H+ + 2-Hydroxy-6-oxonona-2,4-diene-1,9-dioate | cytosol | 1.13.11.16 | PRDB01000002_1_155 | -
2-Hydroxy-6-oxonona-2,4-diene-1,9-dioate succinylhydrolase | H2O + 2-Hydroxy-6-oxonona-2,4-diene-1,9-dioate => H+ + Succinate + Oxopent-4-enoate | cytosol | 3.7.1.14 | PRDB01000002_1_154 | -
(2E)-3-(3-hydroxyphenyl)prop-2-enoate,NADH:oxygen oxidoreductase (2-hydroxylating) | H+ + O2 + NADH + 3-Coumaric acid => H2O + NAD + 2,3-dihydroxicinnamic acid | cytosol | 1.14.13.127 | PRDB01000002_1_156 | -
2,3-dihydroxycinnamate 1,2-dioxygenase | O2 + 2,3-dihydroxicinnamic acid => H+ + 2-Hydroxy-6-ketononatrienedioate | cytosol | 1.13.11.16 | PRDB01000002_1_155 | -
2-hydroxy-6-ketononotrienedioate hydrolase | H2O + 2-Hydroxy-6-ketononatrienedioate => H+ + Fumarate + Oxopent-4-enoate | cytosol | 3.7.1.14 | PRDB01000002_1_154 | -